1014.5 (emmamglass/ProbioticsAndWomensHealth): Reactions with no subsystem
Organism: Weeksella virosa
97 reactions and 90 genes.
Identifiers like adi:B5T_01138 are KEGG genes, often of other species, which seem to stand in for this genome's matching genes.

reaction | equation | compartment | EC | gene rule | PMID
Cytochrome C Oxidase | 4 Cytochrome c2+ + O2 + 4 H+ ⇌ 4 Cytochrome c3+ + 2 H2O | cytosol | 1.7.2.1, 1.9.3.1 | nph:NP_2456A or adi:B5T_01138 or mict:FIU95_00210 or hhy:Halhy_4875 or taq:TO73_2237 | -
dTDPglucose 4-epimerase | dTDPglucose ⇌ dTDP-galactose | cytosol | 5.1.3.2 | wvi:Weevi_0515 or smus:C7J88_06585 | -
tRNA-guanine:queuine tRNA-ribosyltransferase | Base Q + tRNA guanine ⇌ tRNA queuine + Guanine | cytosol | 2.4.2.29 | wvi:Weevi_1263 or psf:PSE_3210 | -
ATP:adenylylsulfate 3'-phosphotransferase | Adenylylselenate + ATP ⇌ 3'-Phosphoadenylylselenate + ADP + H+ | cytosol | 2.7.1.25 | azc:AZC_0928 or dex:HWD60_19045 or aol:S58_11700 or fer:FNB15_04195 or asz:ASN_3690 | -
N-Acetylmuramoyl-Ala amidohydrolase | N-Acetylmuramoyl-Ala + H2O ⇌ N-Acetyl-D-muramoate + L-Alanine | cytosol | 3.5.1.28 | wvi:Weevi_1444 or pcr:Pcryo_0212 or wvi:Weevi_0233 or fki:FK004_17695 or jeh:EJN90_06415 or msu:MS1515 or asm:MOUSESFB_0218 or roc:HF520_02550 or cth:Cthe_0605 or strs:SSAL8618_05020 or lys:LBYS11_15145 | -
Protein biosynthesis | 0.5 L-Alanine + 0.25 L-Arginine + 0.5 L-Asparagine + 0.5 L-Aspartate + 0.05 L-Cysteine + 0.25 L-Glutamine + 0.5 L-Glutamate + 0.5 Glycine + 0.05 L-Histidine + 0.5 L-Isoleucine + 0.5 L-Leucine + 0.5 L-Lysine + 0.25 L-Methionine + 0.5 L-Phenylalanine + 0.25 L-Proline + 0.5 L-Serine + 0.5 L-Threonine + 0.05 L-Tryptophan + 0.25 L-Tyrosine + 0.5 L-Valine + H2O + 20 ATP → Protein biosynthesis + 20 ADP + 20 Phosphate | cytosol | - | - | -
Biomass Reaction | 0.4 Protein biosynthesis + 0.15 RNA transcription + 0.05 DNA replication + 0.05 Lipid + 0.2 Cell Wall polymer + 0.2 Cofactor Pool + 20 H2O + 20 ATP → Biomass + 20 ADP + 20 Phosphate | cytosol | - | - | -
Dihydrolipoamide Dehydrogenase | Dihydrolipoamide + NAD ⇌ Lipoamide + NADH + H+ | cytosol | 1.8.1.4 | wvi:Weevi_1659 or wvi:Weevi_1637 | -
3-Methyl-2-Oxobutanoate:Lipoamide Oxidoreductase(Decarboxylating And Acceptor-2-Methylpropanoylating) | H+ + 3-Methyl-2-oxobutanoate + Lipoamide → S-(2-Methylpropionyl)-dihydrolipoamide + CO2 | cytosol | 1.2.4.4 | stq:Spith_2022 or rar:RIA_1891 or app:CAP2UW1_1243 | -
2-oxoisovalerate dehydrogenase, putative / 3-methyl-2-oxobutanoate dehydrogenase, putative / branched-chain alpha-keto acid dehydrogenase E1 alpha subunit, putative | 2-Oxo-3-methylvalerate + H+ + Lipoamide ⇌ S-(2-Methylbutanoyl)-dihydrolipoamide + CO2 | cytosol | 1.2.4.4 | stq:Spith_2022 or rar:RIA_1891 or app:CAP2UW1_1243 | -
PYRUVATEDECARB-RXN | Pyruvate + H+ + Lipoamide → S-Acetyldihydrolipoamide + CO2 | cytosol | 1.2.4.1 | wvi:Weevi_0968 or wvi:Weevi_1492 | -
Protein N6 Octanoyl Lysine Sulfur Sulfurtransferase | 2 S + Protein N6-(octanoyl)lysine + S-Adenosyl-L-methionine ⇌ L-Methionine + 5'-Deoxyadenosine + Protein N6-(lipoyl)lysine + H+ | cytosol | - | wvi:Weevi_0513 | -
precorrin-6Y C5,15-methyltransferase (decarboxylating) | Cobalt-precorrin 6B + 2 S-Adenosyl-L-methionine ⇌ Cobalt-precorrin 8 + CO2 + 2 S-Adenosyl-homocysteine + H+ | cytosol | 2.1.1.132 | pyw:PYWP30_00407 | -
S-adenosyl-L-methionine:tRNA 5-methylaminomethyl-2-thiouridinemethyltransferase | tRNA containing 5-aminomethyl-2-thiouridine + S-Adenosyl-L-methionine ⇌ tRNA containing 5-methylaminomethyl-2-thiouridylate + S-Adenosyl-homocysteine + H+ | cytosol | 2.1.1.61 | ppnm:LV28_14385 | -
Atp:L-Selenomethione S-Adenosyltransferase | Selenomethionine + H2O + ATP ⇌ Se-Adenosylselenomethionine + Phosphate + PPi + H+ | cytosol | 2.5.1.6 | wvi:Weevi_0014 | -
ATP:N-acetyl-D-glucosamine 1-phosphotransferase | N-Acetyl-beta-D-glucosamine + ATP ⇌ 2-acetamido-2-deoxy-1-O-phosphonato-alpha-D-glucopyranose + ADP + H+ | cytosol | 2.7.1.162 | efal:FH779_05075 or hdt:HYPDE_34508 or lacs:H4075_01895 | -
Nicotinate Nucleotide Pyrophosphate Phosphoribosyltransferase Carboxylating | H+ + 5 PRPP + 3 Quinolinate → 13 CO + 6 PPi + 3 Nicotinate ribonucleotide | cytosol | - | wvi:Weevi_0891 | -
Pled | 2 GTP ⇌ cdiGMP + 2 PPi + 2 H+ | cytosol | 2.7.7.65 | dalk:DSCA_18480 or mbak:MSBR3_0584 | -
Aconitate Hydratase, Glyoxysome | Citrate ⇌ Isocitrate | cytosol | 4.2.1.3 | hyf:DTO96_101282 or wvi:Weevi_0380 or wvi:Weevi_1255 | -
3'(2'),5'-BISPHOSPHATE-NUCLEOTIDASE-RXN | H2O + Adenosine 3-5-bisphosphate → Phosphate + AMP | cytosol | 3.1.3.7 | wvi:Weevi_1602 or dal:Dalk_2742 or kst:KSMBR1_2007 | -
Se-Adenosylselenohomocysteine hydrolase | Se-Adenosylselenohomocysteine + H2O ⇌ Selenohomocysteine + Adenosine | cytosol | 3.3.1.1 | wvi:Weevi_0754 | -
L-Serine hydro-lyase (adding homocysteine) | L-Serine + Selenohomocysteine ⇌ Selenocystathionine + H2O | cytosol | 4.2.1.22 | wvi:Weevi_0419 or wvi:Weevi_1710 | -
Udp Glucose Nad 6 Oxidoreductase | H2O + NAD + UDP-glucose → NADH + 4 H+ + UDPglucuronate | cytosol | - | wvi:Weevi_0961 or rae:G148_0063 | -
Alpha-D-Glucuronate:N-Acetyl-Beta-D-Galactosaminyl-(1->4)-Beta-D-Glucuronosyl-Proteoglycan 3-Beta-Glucuronosyltransferase | N-Acetyl-beta-D-galactosaminyl-(1->4)-beta-D- glucuronosylproteoglycan + UDPglucuronate ⇌ beta-D-Glucuronosyl-(1->3)-N-acetyl-beta-D-galactosaminyl-(1->4)- beta-D-glucuronosylproteoglycan + UDP | cytosol | 2.4.1.226 | ag:BAC00523 or fbl:Fbal_0446 | -
CTP:tRNA cytidylyltransferase | CTP + tRNA with a 3' cytidine ⇌ tRNA with a 3' CC + PPi + H+ | cytosol | 2.7.7.72 | gfo:GFO_2283 | -
ATP:tRNA adenylyltransferase | tRNA with a 3' CC + ATP ⇌ tRNA with a 3' CCA end + PPi + H+ | cytosol | 2.7.7.72 | gfo:GFO_2283 | -
(FeFe)-hydrogenase | 2 H+ + 2 Reducedferredoxin ⇌ 2 Oxidizedferredoxin + H2 | cytosol | 1.12.7.2, 1.12.99.- | atm:ANT_22050 or hti:HTIA_2019 | -
rxn39948_c | CoA + CO2 + H+ + Reducedferredoxin + Methylcorrinoid ⇌ H2O + Acetyl-CoA + Oxidizedferredoxin + Corrinoid | cytosol | - | - | -
Acetyl-Coa Carboxylase (Biotin-Dependent) | Carboxybiotin-carboxyl-carrier protein + Acetyl-CoA ⇌ Holo-[carboxylase] + Malonyl-CoA | cytosol | 6.4.1.2 | wvi:Weevi_0669 or wvi:Weevi_1939 | -
biotin carboxylase | ATP + H2CO3 + Holo-[carboxylase] ⇌ ADP + Phosphate + H+ + Carboxybiotin-carboxyl-carrier protein | cytosol | 6.3.4.14 | wvi:Weevi_1452 | -
Fatty acid oxidation (n-C16:0) | 7 NADH + PPi + AMP + 8 Acetyl-CoA + 8 H+ + 7 FADH2 → 7 H2O + ATP + 7 NAD + 8 CoA + 7 FAD + Palmitate | cytosol | - | - | -
Lysophospholipase L2 (2-acylglycerophosphotidate, n-C16:0) | 2-hexadecanoyl-sn-glycerol 3-phosphate + H2O ⇌ 2 H+ + Glycerol-3-phosphate + Palmitate | cytosol | 3.1.1.5 | - | -
Phosphatidylglycerol synthase (n-C16:0) | CDP-1,2-dihexadecanoylglycerol + Glycerol-3-phosphate ⇌ Phosphatidylglycerophosphate dihexadecanoyl + CMP | cytosol | 2.7.8.5 | - | -
Lipid composition | 0.005 Phosphatidylglycerophosphate ditetradecanoyl + 0.005 Phosphatidylglycerol dioctadecanoyl + 0.005 Diglucosyl-1,2 dimyristoylglycerol + 0.005 Phosphatidylglycerophosphate dihexadecanoyl + 0.005 Diglucosyl-1,2 dipalmitoylglycerol + 0.005 Monoglucosyl-1,2 dipalmitoylglycerol + 0.005 Monoglucosyl-1,2 dimyristoylglycerol → Lipid | cytosol | - | - | -
glycerol-3-phosphate acyltransferase (C14:0) | Glycerol-3-phosphate + Myristoyl-ACP ⇌ ACP + 1-tetradecanoyl-sn-glycerol 3-phosphate | cytosol | 2.3.1.15 | - | -
1-tetradecanoyl-sn-glycerol 3-phosphate O-acyltransferase (n-C14:0) | 1-tetradecanoyl-sn-glycerol 3-phosphate + H+ + Myristoyl-ACP ⇌ 1,2-ditetradecanoyl-sn-glycerol 3-phosphate + ACP | cytosol | 2.3.1.51 | - | -
diacylglycerol kinase (n-C14:0) | 1,2-Diacyl-sn-glycerol ditetradecanoyl + ATP ⇌ 1,2-ditetradecanoyl-sn-glycerol 3-phosphate + ADP | cytosol | 2.7.1.107 | - | -
CDP-Diacylglycerol pyrophostatase (n-C14:0) | CDP-1,2-ditetradecanoylglycerol + H2O ⇌ CMP + H+ + 1,2-ditetradecanoyl-sn-glycerol 3-phosphate | cytosol | 3.6.1.26 | - | -
Lysophospholipase L1 (2-acylglycerophosphotidate, n-C18:0) (periplasm) | H2O + 1-octadecanoyl-sn-glycerol 3-phosphate ⇌ H+ + Glycerol-3-phosphate + ocdca | cytosol | 3.1.1.5 | - | -
Phosphatidylglycerol synthase (n-C14:0) | Glycerol-3-phosphate + CDP-1,2-ditetradecanoylglycerol ⇌ CMP + Phosphatidylglycerophosphate ditetradecanoyl | cytosol | 2.7.8.5 | - | -
Phospholipase A2 (phosphatidate, n-C18:0) (periplasm) | 1,2-dioctadecanoyl-sn-glycerol 3-phosphate + H2O ⇌ ocdca + 1-octadecanoyl-sn-glycerol 3-phosphate + 2 H+ | cytosol | 3.1.1.4 | - | -
Phospholipase A1 (phosphatidate, n-C16:0) (periplasm) | H2O + 1,2-dihexadecanoyl-sn-glycerol 3-phosphate ⇌ H+ + Palmitate + 2-hexadecanoyl-sn-glycerol 3-phosphate | cytosol | 3.1.1.32 | - | -
Fatty acid oxidation (octadecanoate) | 8 NADH + PPi + AMP + 9 Acetyl-CoA + 9 H+ + 8 FADH2 → 8 H2O + ATP + 8 NAD + 9 CoA + 8 FAD + ocdca | cytosol | - | - | -
Cofactor Pool | 0.005 BIOT + 0.005 PAN + 0.005 Pyridoxol + 0.005 Folate + 0.005 Nicotinamide + 0.005 ABEE + 0.005 Riboflavin + 0.005 Thiamin + 0.005 Co2+ + 0.005 Mn2+ + 0.005 Mg + 0.005 Na+ + 0.005 Ca2+ + 0.005 Fe2+ + 0.005 K+ + 0.005 Cl- + 0.005 Acetyl-CoA + 0.0005 CoA + 0.0005 FAD + 0.005 NAD + 0.005 NADH + 0.005 NADP + 0.005 NADPH + 0.005 ATP + 0.005 ADP + 0.5 Phosphate + 0.005 PPi + 0.005 GTP + 0.005 GDP → Cofactor Pool | cytosol | - | - | -
methanethiol:[Co(I) corrinoid protein] Co-methyltransferase | Corrinoid + MTTL ⇌ Methylcorrinoid + H2S | cytosol | - | - | -
Hydrogen Sulfide Nadp Oxidoreductase | 3 H2O + NADP + H2S ⇌ NADPH + 5 H+ + Sulfite | cytosol | - | wvi:Weevi_0320 | -
O3-Acetyl-L-serine acetate-lyase (adding hydrogen sulfide) | H2S2O3 + O-Acetyl-L-serine + trdrd ⇌ Acetate + H+ + Sulfite + L-Cysteine + trdox | cytosol | 2.5.1.47, 2.5.1.49 | pfla:Pflav_073950 or wvi:Weevi_1308 | -
rxn41598_c | 40 H2O + 40 ATP + N2 + 12 Reduced-ferredoxins ⇌ 40 ADP + 40 Phosphate + 2 NH3 + 26 H+ + 3 H2 + 12 Oxidized-ferredoxins | cytosol | 1.18.6.2 | - | -
Udp-N-Acetyl-D-Galactosamine:D-Glucuronyl-N-Acetyl-1,3-Beta-D-Galactosaminylproteoglycan Beta-1,4-N-Acetylgalactosaminyltransferase | D-Glucuronyl-N-acetyl-1,3-beta-D-galactosaminylproteoglycan + UDP-N-acetyl-D-galactosamine ⇌ N-Acetyl-beta-D-galactosaminyl-1,4-beta-D-glucuronyl-N-acetyl-1,3- beta-D-galactosaminylproteoglycan + UDP | cytosol | 2.4.1.175 | ag:BAC00523 or fbl:Fbal_0446 | -
Malate Oxidase | O2 + L-Malate → H2O2 + Oxaloacetate | cytosol | 1.1.3.3 | wvi:Weevi_0563 | -
Monocarboxylic acid amide amidohydrolase | Monocarboxylic acid amide + H2O ⇌ Carboxylic acid + NH3 | cytosol | 3.5.1.4 | lagg:B0E33_10030 | -
4-amino-4-deoxy-alpha-L-arabinopyranosyl ditrans,octacis-undecaprenyl phosphate:KDO2-lipid A 4-amino-4-deoxy-alpha-L-arabinopyranosyltransferase | kdo2-lipid a + Undecaprenyl phosphate alpha-L-Ara4N ⇌ alpha-Kdo-(2->4)-alpha-Kdo-(2->6)-[4-P-L-Ara4N]-lipid A + (2Z,6Z,10Z,14Z,18Z,22Z,26Z,30Z,34E,38E)-3,7,11,15,19,23,27,31,35,39,43-undecamethyltetratetraconta-2,6,10,14,18,22,26,30,34,38,42-undecaen-1-yl phosphate | cytosol | 2.4.2.43 | mesq:C7H62_1922 or alm:AO498_13515 | -
UDP-glucose:ditrans,octacis-undecaprenyl-phosphate glucose phosphotransferase | (2Z,6Z,10Z,14Z,18Z,22Z,26Z,30Z,34E,38E)-3,7,11,15,19,23,27,31,35,39,43-undecamethyltetratetraconta-2,6,10,14,18,22,26,30,34,38,42-undecaen-1-yl phosphate + UDP-glucose ⇌ alpha-D-Glucopyranosyl-diphospho-ditrans,octacis-undecaprenol + UMP | cytosol | 2.7.8.31 | bxy:BXY_01710 or nim:W01_08590 or bfs:BF9343_2695 | -
Undecaprenyl Phosphate-Alpha-L-Ara4N Transferase | Lipid IV(A) + Undecaprenyl phosphate alpha-L-Ara4N ⇌ Lipid IIA + (2Z,6Z,10Z,14Z,18Z,22Z,26Z,30Z,34E,38E)-3,7,11,15,19,23,27,31,35,39,43-undecamethyltetratetraconta-2,6,10,14,18,22,26,30,34,38,42-undecaen-1-yl phosphate | cytosol | 2.4.2.43 | mesq:C7H62_1922 or alm:AO498_13515 | -
Undecaprenyl Phosphate-Alpha-L-Ara4N Transferase | kdo2-lipid iva + Undecaprenyl phosphate alpha-L-Ara4N ⇌ 4'-alpha-L-Ara4N-alpha-KDO-(2->4)-alpha-KDO-(2->6)-lipid IVA + (2Z,6Z,10Z,14Z,18Z,22Z,26Z,30Z,34E,38E)-3,7,11,15,19,23,27,31,35,39,43-undecamethyltetratetraconta-2,6,10,14,18,22,26,30,34,38,42-undecaen-1-yl phosphate | cytosol | 2.4.2.43 | mesq:C7H62_1922 or alm:AO498_13515 | -
4-(phosphonooxy)threonine:NAD oxidoreductase | NAD + 4-(Phosphonooxy)-threonine → NADH + CO2 + 3-Amino-2-oxopropyl phosphate | cytosol | 1.1.1.262 | rhj:HZY79_12550 or ctak:4412677_01310 | -
Cyanoglycoside glucohydrolase | Cyanoglycoside + H2O ⇌ Cyanohydrin + D-Glucose | cytosol | 3.2.1.21 | lxy:O159_27230 | -
(S)-2-Acetolactate pyruvate-lyase (carboxylating) | 2-Hydroxyethyl-ThPP + Pyruvate ⇌ (2S)-2-hydroxy-2-methyl-3-oxobutanoate + TPP | cytosol | 2.2.1.6 | wvi:Weevi_0072 or wvi:Weevi_0073 | -
(S)-2-Aceto-2-hydroxybutanoate pyruvate-lyase (carboxylating) | 2-Oxobutyrate + 2-Hydroxyethyl-ThPP ⇌ 2-Aceto-2-hydroxybutanoate + TPP | cytosol | 2.2.1.6 | wvi:Weevi_0072 or wvi:Weevi_0073 | -
2-Acetolactate pyruvate-lyase (carboxylating) | Pyruvate + 2-Hydroxyethyl-ThPP ⇌ TPP + ALCTT | cytosol | 2.2.1.6 | wvi:Weevi_0072 or wvi:Weevi_0073 | -
1.3.1.10-RXN | Acyl-[acyl-carrier protein] + NADP ⇌ trans-2,3-Dehydroacyl-[acyl-carrier protein] + NADPH + H+ | cytosol | 1.3.1.10, 1.3.1.104, 1.3.1.39 | wvi:Weevi_0442 | -
[enzyme]-S-sulfanylcysteine:tRNA-uridine sulfurtransferase(ATP-hydrolysing) | tRNA uridine + C15812 + ATP ⇌ tRNA containing s2U + C15811 + PPi + AMP | cytosol | 2.8.1.4 | chrz:CO230_06565 or wvi:Weevi_1577 | -
Methanol Hydrogen Peroxide Oxidoreductase | Methanol + H2O2 → Formaldehyde + 2 H2O | cytosol | 1.11.1.21, 1.11.1.6, 1.11.1.7 | mpy:Mpsy_0349 or wvi:Weevi_2052 | -
Alpha-Amylase, Amy3, Putative / 1,4-Alpha-D-Glucan Glucanohydrolase, Putative | Starch ⇌ Dextrin | cytosol | 3.2.1.1 | aqb:D1818_12200 | -
xylitol:oxygen oxidoreductase | Xylitol + O2 → Xylose + H2O2 | cytosol | 1.1.3.41 | mrub:DEO27_006170 | -
N-acyl-L-homoserine-lactone lactonohydrolase | N-Acyl-L-homoserine lactone + H2O ⇌ N-Acyl-L-homoserine + H+ | cytosol | 3.1.1.81 | sso:SSO1537 | -
Purine-Nucleoside:Phosphate Ribosyltransferase | Purine + Ribose 1-phosphate → Nebularine + Phosphate | cytosol | 2.4.2.1 | wvi:Weevi_1696 | -
tRNA containing 5-carboxymethylaminomethyl-2-thiouridine:oxygenoxidoreductase | tRNA containing cnm5s2U + H2O + O2 ⇌ tRNA containing 5-aminomethyl-2-thiouridine + H2O2 + Glyoxalate | cytosol | 1.5.3.- | ppnm:LV28_14385 | -
2-Propyn-1-al:NAD+ oxidoreductase | 2-Propyn-1-al + H2O + NAD ⇌ Propynoate + NADH + 2 H+ | cytosol | 1.2.1.3 | wvi:Weevi_0196 | -
3alpha,7alpha-Dihydroxy-5beta-cholestan-26-al:NAD+ oxidoreductase | 3alpha,7alpha-Dihydroxy-5beta-cholestan-26-al + H2O + NAD ⇌ 3alpha,7alpha-Dihydroxy-5beta-cholestanate + NADH + 2 H+ | cytosol | 1.2.1.3 | wvi:Weevi_0196 | -
R05617_c | 37 1-4-Dihydroxy-2-naphthoate + 14 Farnesylfarnesylgeraniol ⇌ 27 CO2 + 14 PPi + 135 H+ + 47 2dmmq7 | cytosol | - | wvi:Weevi_2023 | -
2-dehydro-L-idonate:NADP+ 5-oxidoreductase | 2-Dehydro-D-galactonate + NADP ⇌ 2,5-diketo-D-gluconate + NADPH + H+ | cytosol | 1.1.1.274 | shy:SHJG_0670 | -
L-Phenylalanine,Tetrahydrobiopterin:Oxygen Oxidoreductase(4-Hydroxylating) | O2 + L-Phenylalanine + Tetrahydrobiopterin → 4a-Hydroxytetrahydrobiopterin + L-Tyrosine | cytosol | 1.14.16.1 | wvi:Weevi_1706 | -
DNA replication | dATP + 0.5 dCTP + TTP + 0.5 dGTP + 4 ATP + H2O → DNA replication + 4 ADP + 4 Phosphate + PPi | cytosol | - | - | -
acyl-CoA dehydrogenase (isovaleryl-CoA) | Isovaleryl-CoA + NAD ⇌ NADH + H+ + Dimethylacryloyl-CoA | cytosol | 1.3.99.10 | - | -
protoporphyrinogen oxidase (anaerobic) | 3 Fumarate + ProtoporphyrinogenIX ⇌ 3 Succinate + Protoporphyrin | cytosol | 1.3.3.4 | - | -
Protoporphyrinogen oxidase | 3 O2 + 6 H+ + ProtoporphyrinogenIX ⇌ 6 H2O + Protoporphyrin | cytosol | 1.3.3.4 | - | -
myristoyl-UDP-glucosyltransferase (monoglucosyl) | UDP-glucose + 1,2-Diacyl-sn-glycerol ditetradecanoyl ⇌ Monoglucosyl-1,2 dimyristoylglycerol + UDP | cytosol | - | - | -
myristoyl-UDP-glucosyltransferase (diglucosyl) | UDP-glucose + Monoglucosyl-1,2 dimyristoylglycerol ⇌ UDP + Diglucosyl-1,2 dimyristoylglycerol | cytosol | - | - | -
mevalonate kinase (utp) | UTP + Mevalonic acid ⇌ 5-phosphomevalonate + UDP + H+ | cytosol | - | - | -
alcohol dehydrogenase [NAD(P)+] | Fenchyl alcohol + NAD ⇌ Geranial + NADH + H+ | cytosol | 1.1.1.71 | - | -
Aldehyde Dehydrogenase [Nad(P)+] | H2O + NADP + 2 H+ + Geranial ⇌ NADPH + Decanoate | cytosol | 1.2.1.5 | - | -
palmitoyl-UDP-glucosyltransferase (monoglucosyl) | 1,2-Diacyl-sn-glycerol dihexadecanoyl + UDP-glucose ⇌ UDP + Monoglucosyl-1,2 dipalmitoylglycerol | cytosol | - | - | -
palmitoyl-UDP-glucosyltransferase (diglucosyl) | Monoglucosyl-1,2 dipalmitoylglycerol + UDP-glucose ⇌ Diglucosyl-1,2 dipalmitoylglycerol + UDP | cytosol | - | - | -
diacylglycerol kinase (n-C16:0) | ATP + 1,2-Diacyl-sn-glycerol dihexadecanoyl ⇌ 1,2-dihexadecanoyl-sn-glycerol 3-phosphate + ADP | cytosol | 2.7.1.107 | - | -
CDP-Diacylglycerol pyrophostatase (n-C16:0) | CDP-1,2-dihexadecanoylglycerol + H2O ⇌ CMP + H+ + 1,2-dihexadecanoyl-sn-glycerol 3-phosphate | cytosol | 3.6.1.26 | - | -
Sodium Pump | H2O [extracellular] + ATP [cytosol] + 2 K+ [extracellular] + 3 Na+ [extracellular] ⇌ 2 K+ [cytosol] + ADP [cytosol] + Phosphate [cytosol] + H+ [cytosol] + 3 Na+ [cytosol] | several | 3.6.3.9, 7.2.2.l | - | -
RNA transcription | 0.5 CTP + 0.5 UTP + 2 ATP + 0.5 GTP + H2O → RNA transcription + 2 ADP + 2 Phosphate + PPi | cytosol | - | - | -
Peptidoglycan synthesis | Undecaprenyl-diphospho-N-acetylmuramoyl-(N-acetylglucosamine)-L-alanyl-gamma-D-glutamyl-L-lysyl-D-alanyl-D-alanine + Undecaprenyl-diphospho-N-acetylmuramoyl--N-acetylglucosamine-L-ala-D-glu-meso-2-6-diaminopimeloyl-D-ala-D-ala + 4 ATP + H2O → generic peptidoglycan (mass) + Bactoprenyl diphosphate + 0.5 D-Alanine + 4 ADP + 4 Phosphate | cytosol | - | - | -
Gram positive cell wall biosynthesis | 0.05 Teichoic acid + 1.5 generic peptidoglycan (mass) → Cell Wall polymer | cytosol | - | - | -
Teichoic acid biosynthesis | N-Acetyl-beta-D-mannosaminyl-1,4-N-acetyl-D- glucosaminyldiphosphoundecaprenol + CDPglycerol → CMP + Teichoic acid | cytosol | - | - | -
L-Aspartate:ammonia ligase (ADP-forming) | ATP + NH3 + L-Aspartate → L-Asparagine + ADP + Phosphate + H+ | cytosol | 6.3.1.4 | - | -
NCAIR synthetase and NCAIR mutase | ATP + H2CO3 + AIR → ADP + Phosphate + H+ + 5'-Phosphoribosyl-4-carboxy-5-aminoimidazole | cytosol | - | - | -
UDP-N-acetyl-D-glucosamine:protein-O-beta-N-acetyl-D-glucosaminyl transferase | [Protein]-L-serine + UDP-N-acetylglucosamine ⇌ [Protein]-3-O-(N-acetyl-D-glucosaminyl)-L-serine + UDP | cytosol | 2.4.1.255 | bng:EH206_13420 | -
[protein]-3-O-(N-acetyl-D-glucosaminyl)-L-serine N-acetylglucosaminyl hydrolase | [Protein]-3-O-(N-acetyl-D-glucosaminyl)-L-serine + H2O ⇌ [Protein]-L-serine + N-Acetyl-D-glucosamine | cytosol | 3.2.1.169 | - | -
cardiolipin hydrolase (periplasm, n-C18:0) | cardiolipin tetraoctadecanoyl + H2O ⇌ 1,2-dioctadecanoyl-sn-glycerol 3-phosphate + Phosphatidylglycerol dioctadecanoyl | cytosol | - | - | -
cardiolipin synthase (periplasmic, n-C18:0) | 2 Phosphatidylglycerol dioctadecanoyl ⇌ Glycerol + cardiolipin tetraoctadecanoyl | cytosol | - | - | -

Genes: bxy:BXY_01710, nim:W01_08590, bfs:BF9343_2695, nph:NP_2456A, adi:B5T_01138, mict:FIU95_00210, hhy:Halhy_4875, taq:TO73_2237, wvi:Weevi_0515, smus:C7J88_06585, wvi:Weevi_1263, psf:PSE_3210, azc:AZC_0928, dex:HWD60_19045, aol:S58_11700, fer:FNB15_04195, asz:ASN_3690, wvi:Weevi_1444, pcr:Pcryo_0212, wvi:Weevi_0233, fki:FK004_17695, jeh:EJN90_06415, msu:MS1515, asm:MOUSESFB_0218, roc:HF520_02550, cth:Cthe_0605, strs:SSAL8618_05020, lys:LBYS11_15145, wvi:Weevi_0669, wvi:Weevi_1939, wvi:Weevi_1659, wvi:Weevi_1637, wvi:Weevi_0513, pyw:PYWP30_00407, wvi:Weevi_0014, efal:FH779_05075, hdt:HYPDE_34508, lacs:H4075_01895, wvi:Weevi_0891, dalk:DSCA_18480, mbak:MSBR3_0584, hyf:DTO96_101282, wvi:Weevi_0380, wvi:Weevi_1255, wvi:Weevi_1602, dal:Dalk_2742, kst:KSMBR1_2007, wvi:Weevi_0754, wvi:Weevi_0961, rae:G148_0063, gfo:GFO_2283, wvi:Weevi_0419, wvi:Weevi_1710, atm:ANT_22050, hti:HTIA_2019, wvi:Weevi_0320, wvi:Weevi_1452, pfla:Pflav_073950, wvi:Weevi_1308, ag:BAC00523, fbl:Fbal_0446, stq:Spith_2022, rar:RIA_1891, app:CAP2UW1_1243, wvi:Weevi_0563, lagg:B0E33_10030, mesq:C7H62_1922, alm:AO498_13515, rhj:HZY79_12550, ctak:4412677_01310, lxy:O159_27230, wvi:Weevi_0072, wvi:Weevi_0073, wvi:Weevi_0968, wvi:Weevi_1492, wvi:Weevi_0442, chrz:CO230_06565, wvi:Weevi_1577, mpy:Mpsy_0349, wvi:Weevi_2052, aqb:D1818_12200, mrub:DEO27_006170, bng:EH206_13420, sso:SSO1537, wvi:Weevi_1696, ppnm:LV28_14385, wvi:Weevi_0196, wvi:Weevi_2023, shy:SHJG_0670, wvi:Weevi_1706